# Carbon metabolism - Eggerthella guodeyinii
KEGG pathway egd01200
Organism: Eggerthella guodeyinii (Prokaryotes > Bacteria > Actinomycetota > Eggerthella)
Genes are placed on KEGG's reference pathway by orthology. The organism may not use every step.
Class: Pathway map

Carbon metabolism is the most basic aspect of life. This map presents an overall view of central carbon metabolism, where the number of carbons is shown for each compound denoted by a circle, excluding a cofactor (CoA, CoM, THF, or THMPT) that is replaced by an asterisk. The map contains carbon utilization pathways of glycolysis (map00010), pentose phosphate pathway (map00030), and citrate cycle (map00020), and six known carbon fixation pathways (map00710 and map00720) as well as some pathways of methane metabolism (map00680). The six carbon fixation pathways are: (1) reductive pentose phosphate cycle (Calvin cycle) in plants and cyanobacteria that perform oxygenic photosynthesis, (2) reductive citrate cycle in photosynthetic green sulfur bacteria and some chemolithoautotrophs, (3) 3-hydroxypropionate bi-cycle in photosynthetic green nonsulfur bacteria, two variants of 4-hydroxybutyrate pathways in Crenarchaeota called (4) hydroxypropionate-hydroxybutyrate cycle and (5) dicarboxylate-hydroxybutyrate cycle, and (6) reductive acetyl-CoA pathway in methanogenic bacteria.

Glycolysis, core module involving three-carbon compounds (module M00002, complete in this genome)
1. Glycerone phosphate <=> D-Glyceraldehyde 3-phosphate. D-Glyceraldehyde 3-phosphate <=> Glycerone phosphate (R01015, EC 5.3.1.1). Catalysed by triosephosphate isomerase (TIM): GS424_010100.
2. D-Glyceraldehyde 3-phosphate <=> 3-Phospho-D-glyceroyl phosphate. D-Glyceraldehyde 3-phosphate + Orthophosphate + NAD+ <=> 3-Phospho-D-glyceroyl phosphate + NADH + H+ (R01061, EC 1.2.1.12). Catalysed by glyceraldehyde 3-phosphate dehydrogenase (phosphorylating): gap (GS424_010110).
3. 3-Phospho-D-glyceroyl phosphate <=> 3-Phospho-D-glycerate. ATP + 3-Phospho-D-glycerate <=> ADP + 3-Phospho-D-glyceroyl phosphate (R01512, EC 2.7.2.3). Catalysed by phosphoglycerate kinase: GS424_010105.
4. 3-Phospho-D-glycerate <=> 2-Phospho-D-glycerate. 2-Phospho-D-glycerate <=> 3-Phospho-D-glycerate (R01518, EC 5.4.2.12). Catalysed by 2,3-bisphosphoglycerate-independent phosphoglycerate mutase: GS424_010095.
5. 2-Phospho-D-glycerate <=> Phosphoenolpyruvate. 2-Phospho-D-glycerate <=> Phosphoenolpyruvate + H2O (R00658, EC 4.2.1.11). Catalysed by enolase 1/2/3: eno (GS424_015920).
6. Phosphoenolpyruvate => Pyruvate. ATP + Pyruvate <=> ADP + Phosphoenolpyruvate (R00200, EC 2.7.1.40). Catalysed by pyruvate kinase: pyk (GS424_005700).

Pentose phosphate pathway, non-oxidative phase, fructose-6P => ribose-5P (module M00007, complete in this genome)
1. D-Fructose 6-phosphate + D-Glyceraldehyde 3-phosphate <=> D-Erythrose 4-phosphate + D-Xylulose 5-phosphate (R01067, EC 2.2.1.1). Catalysed by transketolase: GS424_011365, GS424_011370.
2. D-Erythrose 4-phosphate + D-Fructose 6-phosphate <=> Sedoheptulose 7-phosphate + D-Glyceraldehyde 3-phosphate. Sedoheptulose 7-phosphate + D-Glyceraldehyde 3-phosphate <=> D-Erythrose 4-phosphate + D-Fructose 6-phosphate (R08575, EC 2.2.1.2). Catalysed by transaldolase: fsa (GS424_005510).
3. Sedoheptulose 7-phosphate + D-Glyceraldehyde 3-phosphate <=> D-Ribose 5-phosphate + D-Xylulose 5-phosphate (R01641, EC 2.2.1.1). Catalysed by transketolase: GS424_011365, GS424_011370.
4. D-Xylulose 5-phosphate <=> D-Ribulose 5-phosphate. D-Ribulose 5-phosphate <=> D-Xylulose 5-phosphate (R01529, EC 5.1.3.1). Catalysed by ribulose-phosphate 3-epimerase: rpe (GS424_007160).
5. D-Ribulose 5-phosphate <=> D-Ribose 5-phosphate. D-Ribose 5-phosphate <=> D-Ribulose 5-phosphate (R01056, EC 5.3.1.6). Catalysed by ribose 5-phosphate isomerase B: rpiB (GS424_005075).

Citrate cycle, first carbon oxidation, oxaloacetate => 2-oxoglutarate (module M00010, complete in this genome)
1. Oxaloacetate + Acetyl-CoA <=> Citrate. Citrate + CoA <=> Acetyl-CoA + H2O + Oxaloacetate (R00351, EC 2.3.3.5). Catalysed by 2-methylcitrate synthase: GS424_000450.
2. Citrate => Isocitrate. Citrate <=> cis-Aconitate + H2O (R01325, EC 4.2.1.3). Catalysed by aconitate hydratase A / 2-methylisocitrate dehydratase: acnA (GS424_013270). Then: Isocitrate <=> cis-Aconitate + H2O (R01900, EC 4.2.1.3). Catalysed by aconitate hydratase A / 2-methylisocitrate dehydratase: acnA. Alternatively: Citrate <=> Isocitrate (R01324, EC 4.2.1.3). Catalysed by aconitate hydratase A / 2-methylisocitrate dehydratase: acnA.
3. Isocitrate => 2-Oxoglutarate. Isocitrate + NADP+ <=> Oxalosuccinate + NADPH + H+ (R01899, EC 1.1.1.42). Catalysed by isocitrate dehydrogenase: GS424_007965. Then: Oxalosuccinate <=> 2-Oxoglutarate + CO2 (R00268, EC 1.1.1.42). Catalysed by isocitrate dehydrogenase: GS424_007965. Alternatively: Isocitrate + NADP+ <=> 2-Oxoglutarate + CO2 + NADPH + H+ (R00267, EC 1.1.1.42). Catalysed by isocitrate dehydrogenase: GS424_007965. Alternatively: Isocitrate + NAD+ <=> 2-Oxoglutarate + CO2 + NADH + H+ (R00709, EC 1.1.1.41). Catalysed by isocitrate dehydrogenase (NAD+): GS424_013275.

Serine biosynthesis, glycerate-3P => serine (module M00020, complete in this genome)
1. 3-Phospho-D-glycerate => 3-Phosphonooxypyruvate. 3-Phospho-D-glycerate + NAD+ <=> 3-Phosphonooxypyruvate + NADH + H+ (R01513, EC 1.1.1.95). Catalysed by D-3-phosphoglycerate dehydrogenase / 2-oxoglutarate reductase: GS424_004695, GS424_010630.
2. 3-Phosphonooxypyruvate => O-Phospho-L-serine. O-Phospho-L-serine + 2-Oxoglutarate <=> 3-Phosphonooxypyruvate + L-Glutamate (R04173, EC 2.6.1.52). Catalysed by phosphoserine aminotransferase: serC (GS424_007050).
3. O-Phospho-L-serine => L-Serine. O-Phospho-L-serine + H2O <=> L-Serine + Orthophosphate (R00582, EC 3.1.3.3). Catalysed by phosphoserine / homoserine phosphotransferase: thrH (GS424_007865).

Cysteine biosynthesis, serine => cysteine (module M00021, complete in this genome)
1. L-Serine => O-Acetyl-L-serine. L-Serine + Acetyl-CoA <=> O-Acetyl-L-serine + CoA (R00586, EC 2.3.1.30). Catalysed by serine O-acetyltransferase: GS424_004325.
2. O-Acetyl-L-serine + Hydrogen sulfide => L-Cysteine. O-Acetyl-L-serine + Hydrogen sulfide <=> L-Cysteine + Acetate (R00897, EC 2.5.1.47). Catalysed by cysteine synthase: cysK (GS424_012940).

Phosphate acetyltransferase-acetate kinase pathway, acetyl-CoA => acetate (module M00579, complete in this genome)
1. Acetyl-CoA <=> Acetyl phosphate. Acetyl-CoA + Orthophosphate <=> CoA + Acetyl phosphate (R00230, EC 2.3.1.8). Catalysed by phosphate acetyltransferase: pta (GS424_009855).
2. Acetyl phosphate <=> Acetate. ATP + Acetate <=> ADP + Acetyl phosphate (R00315, EC 2.7.2.1). Catalysed by acetate kinase: GS424_009860.

CAM (Crassulacean acid metabolism), dark (module M00168, complete in this genome)
1. Phosphoenolpyruvate + CO2 => Oxaloacetate. Orthophosphate + Oxaloacetate <=> H2O + Phosphoenolpyruvate + CO2 (R00345, EC 4.1.1.31). Catalysed by phosphoenolpyruvate carboxylase: GS424_017050.
2. Oxaloacetate <=> (S)-Malate. (S)-Malate + NAD+ <=> Oxaloacetate + NADH + H+ (R00342, EC 1.1.1.37). Catalysed by malate dehydrogenase: mdh (GS424_005830).

Reductive pentose phosphate cycle (Calvin cycle) (module M00165, partly present)
1. CO2 + D-Ribulose 1,5-bisphosphate => 3-Phospho-D-glycerate. Reaction R00024. No gene is listed for this step.
2. 3-Phospho-D-glycerate <=> 3-Phospho-D-glyceroyl phosphate. Reaction R01512 (GS424_010105), as in step 3 of module M00002.
3. 3-Phospho-D-glyceroyl phosphate <=> D-Glyceraldehyde 3-phosphate. Reaction R01061 (gap), as in step 2 of module M00002.
4. D-Glyceraldehyde 3-phosphate <=> Glycerone phosphate. Reaction R01015 (GS424_010100), as in step 1 of module M00002.
5. D-Glyceraldehyde 3-phosphate + Glycerone phosphate <=> D-Fructose 1,6-bisphosphate. D-Fructose 1,6-bisphosphate <=> Glycerone phosphate + D-Glyceraldehyde 3-phosphate (R01068, EC 4.1.2.13). Catalysed by fructose-bisphosphate aldolase, class II: GS424_006390; fructose-bisphosphate aldolase / 6-deoxy-5-ketofructose 1-phosphate synthase: GS424_017090.
6. D-Fructose 1,6-bisphosphate => D-Fructose 6-phosphate. Reaction R00762. No gene is listed for this step.
7. D-Fructose 6-phosphate + D-Glyceraldehyde 3-phosphate <=> D-Erythrose 4-phosphate + D-Xylulose 5-phosphate. Reaction R01067 (GS424_011365, GS424_011370), as in step 1 of module M00007.
8. D-Erythrose 4-phosphate + Glycerone phosphate => Sedoheptulose 1,7-bisphosphate. Sedoheptulose 1,7-bisphosphate <=> Glycerone phosphate + D-Erythrose 4-phosphate (R01829, EC 4.1.2.13). Catalysed by fructose-bisphosphate aldolase, class II: GS424_006390.
9. From the product of step 7: D-Erythrose 4-phosphate + D-Fructose 6-phosphate <=> Sedoheptulose 7-phosphate + D-Glyceraldehyde 3-phosphate. Reaction R08575 (fsa), as in step 2 of module M00007.
10. From the product of step 8: Sedoheptulose 1,7-bisphosphate => Sedoheptulose 7-phosphate. Reaction R01845. No gene is listed for this step.
11. Sedoheptulose 7-phosphate + D-Glyceraldehyde 3-phosphate <=> D-Ribose 5-phosphate + D-Xylulose 5-phosphate. Reaction R01641 (GS424_011365, GS424_011370), as in step 3 of module M00007.
12. D-Ribose 5-phosphate <=> D-Ribulose 5-phosphate. Reaction R01056 (rpiB), as in step 5 of module M00007.
13. From the product of step 11: D-Xylulose 5-phosphate <=> D-Ribulose 5-phosphate. Reaction R01529 (rpe), as in step 4 of module M00007.
14. D-Ribulose 5-phosphate => D-Ribulose 1,5-bisphosphate. Reaction R01523. No gene is listed for this step.

Glycolysis (Embden-Meyerhof pathway), glucose => pyruvate (module M00001, partly present)
1. alpha-D-Glucose => alpha-D-Glucose 6-phosphate. Reaction R01786 or R02189 or R09085. No gene is listed for this step.
2. alpha-D-Glucose 6-phosphate <=> D-Fructose 6-phosphate (R13199, EC 5.3.1.9). Catalysed by glucose-6-phosphate isomerase: GS424_000750.
3. D-Fructose 6-phosphate => D-Fructose 1,6-bisphosphate. ATP + D-Fructose 6-phosphate <=> ADP + D-Fructose 1,6-bisphosphate (R00756, EC 2.7.1.11). Catalysed by ATP-dependent phosphofructokinase / diphosphate-dependent phosphofructokinase: GS424_015595.
4. D-Fructose 1,6-bisphosphate <=> Glycerone phosphate + D-Glyceraldehyde 3-phosphate. Reaction R01068 (GS424_006390, GS424_017090), as in step 5 of module M00165.
5. Glycerone phosphate <=> D-Glyceraldehyde 3-phosphate. Reaction R01015 (GS424_010100), as in step 1 of module M00002.
6. D-Glyceraldehyde 3-phosphate <=> 3-Phospho-D-glyceroyl phosphate. Reaction R01061 (gap), as in step 2 of module M00002.
7. 3-Phospho-D-glyceroyl phosphate <=> 3-Phospho-D-glycerate. Reaction R01512 (GS424_010105), as in step 3 of module M00002.
8. 3-Phospho-D-glycerate <=> 2-Phospho-D-glycerate. Reaction R01518 (GS424_010095), as in step 4 of module M00002.
9. 2-Phospho-D-glycerate <=> Phosphoenolpyruvate. Reaction R00658 (eno), as in step 5 of module M00002.
10. Phosphoenolpyruvate => Pyruvate. Reaction R00200 (pyk), as in step 6 of module M00002.

Reductive citrate cycle (Arnon-Buchanan cycle) (module M00173, partly present)
1. Acetyl-CoA <=> Pyruvate. 2 Reduced ferredoxin + Acetyl-CoA + CO2 + 2 H+ <=> 2 Oxidized ferredoxin + Pyruvate + CoA (R01196, EC 1.2.7.1, 1.2.7.11). Catalysed by pyruvate ferredoxin oxidoreductase alpha subunit: porA (GS424_002410); pyruvate ferredoxin oxidoreductase beta subunit: GS424_002415; pyruvate ferredoxin oxidoreductase gamma subunit: GS424_002405; 2-oxoglutarate/2-oxoacid ferredoxin oxidoreductase subunit alpha: GS424_009725; 2-oxoglutarate/2-oxoacid ferredoxin oxidoreductase subunit beta: GS424_009720; pyruvate-ferredoxin/flavodoxin oxidoreductase: nifJ (GS424_012235). Alternatively: Pyruvate + CoA + Oxidized flavodoxin <=> Acetyl-CoA + CO2 + Reduced flavodoxin (R10866, EC 1.2.8.1). Catalysed by pyruvate-ferredoxin/flavodoxin oxidoreductase: nifJ.
2. Pyruvate => Phosphoenolpyruvate. ATP + Pyruvate + Orthophosphate <=> AMP + Phosphoenolpyruvate + Diphosphate (R00206, EC 2.7.9.1). Catalysed by pyruvate, orthophosphate dikinase: GS424_007475.
3. Phosphoenolpyruvate => Oxaloacetate. Reaction R00345 (GS424_017050), as in step 1 of module M00168.
4. Oxaloacetate <=> (S)-Malate. Reaction R00342 (mdh), as in step 2 of module M00168.
5. (S)-Malate <=> Fumarate. (S)-Malate <=> Fumarate + H2O (R01082, EC 4.2.1.2). Catalysed by fumarate hydratase subunit alpha: GS424_013955; fumarate hydratase subunit beta: GS424_005850, GS424_013960.
6. Fumarate <=> Succinate. Quinone + Succinate <=> Hydroquinone + Fumarate (R02164, EC 1.3.5.1). Catalysed by succinate dehydrogenase flavoprotein subunit: GS424_004725.
7. Succinate <=> Succinyl-CoA. Reaction R00405. No gene is listed for this step.
8. Succinyl-CoA <=> 2-Oxoglutarate. 2 Reduced ferredoxin + Succinyl-CoA + CO2 + 2 H+ <=> 2 Oxidized ferredoxin + 2-Oxoglutarate + CoA (R01197, EC 1.2.7.11, 1.2.7.3). Catalysed by 2-oxoglutarate/2-oxoacid ferredoxin oxidoreductase subunit alpha: GS424_009725; 2-oxoglutarate/2-oxoacid ferredoxin oxidoreductase subunit beta: GS424_009720; 2-oxoglutarate ferredoxin oxidoreductase subunit delta: GS424_009730; 2-oxoglutarate ferredoxin oxidoreductase subunit gamma: GS424_009715.
9. 2-Oxoglutarate <=> Isocitrate. Reaction R00267 (GS424_007965), as in step 3 of module M00010.
10. Isocitrate => cis-Aconitate. Reaction R01900 (acnA), as in step 2 of module M00010.
11. cis-Aconitate => Citrate. Reaction R01325 (acnA), as in step 2 of module M00010.
12. Citrate => (3S)-Citryl-CoA. Reaction R01322. No gene is listed for this step.
13. (3S)-Citryl-CoA => Oxaloacetate + Acetyl-CoA. Reaction R00354. No gene is listed for this step.

Formaldehyde assimilation, serine pathway (module M00346, partly present)
1. Glycine => L-Serine. 5,10-Methylenetetrahydrofolate + Glycine + H2O <=> Tetrahydrofolate + L-Serine (R00945, EC 2.1.2.1). Catalysed by glycine hydroxymethyltransferase: GS424_005080.
2. L-Serine => Hydroxypyruvate. Reaction R00588. No gene is listed for this step.
3. Hydroxypyruvate => D-Glycerate. D-Glycerate + NAD+ <=> Hydroxypyruvate + NADH + H+ (R01388, EC 1.1.1.29). Catalysed by glycerate dehydrogenase: GS424_014850.
4. D-Glycerate => 2-Phospho-D-glycerate. Reaction R08572. No gene is listed for this step.
5. 2-Phospho-D-glycerate <=> Phosphoenolpyruvate. Reaction R00658 (eno), as in step 5 of module M00002.
6. Phosphoenolpyruvate => Oxaloacetate. Reaction R00345 (GS424_017050), as in step 1 of module M00168.
7. Oxaloacetate <=> (S)-Malate. Reaction R00342 (mdh), as in step 2 of module M00168.
8. (S)-Malate => L-Malyl-CoA. Reaction R01256. No gene is listed for this step.
9. L-Malyl-CoA <=> Glyoxylate. Reaction R00473. No gene is listed for this step.
10. Glyoxylate => Glycine. Reaction R00588. No gene is listed for this step.

Further reactions
* Acetyl-CoA => Malonyl-CoA. ATP + Acetyl-CoA + HCO3- <=> ADP + Orthophosphate + Malonyl-CoA (R00742, EC 6.4.1.2). Catalysed by acetyl-CoA carboxylase, biotin carboxylase subunit: accC (GS424_000945), accC (GS424_014655); acetyl-CoA carboxylase biotin carboxyl carrier protein: accB (GS424_000950).
* Hydrogen peroxide => Oxygen. 2 Hydrogen peroxide <=> Oxygen + 2 H2O (R00009, EC 1.11.1.6). Catalysed by catalase: GS424_000700.
* D-Glucono-1,5-lactone 6-phosphate => 6-Phospho-D-gluconate. D-Glucono-1,5-lactone 6-phosphate + H2O <=> 6-Phospho-D-gluconate (R02035, EC 3.1.1.31). Catalysed by 6-phosphogluconolactonase: GS424_004065.
* CO2 <=> Formylmethanofuran. Formylmethanofuran + 2 Oxidized ferredoxin + H2O <=> Methanofuran + 2 Reduced ferredoxin + CO2 + 2 H+ (R03015, EC 1.2.7.12). Catalysed by formylmethanofuran dehydrogenase subunit E: GS424_005030.
* Acetate => Acetyl-CoA. ATP + Acetate + CoA <=> AMP + Diphosphate + Acetyl-CoA (R00235, EC 6.2.1.1). Catalysed by acetyl-CoA synthetase: GS424_009705, GS424_009740.
* CO2 => Formate. CO2 + Hydrogen <=> Formate (R12754, EC 1.17.98.5). Catalysed by formate dehydrogenase (hydrogenase) / hydrogen-dependent carbon dioxide reductase: fdhF (GS424_009490), fdhF (GS424_016495).
* Formate + Tetrahydrofolate => 10-Formyltetrahydrofolate. Tetrahydrofolate + Formate + ATP <=> ADP + Orthophosphate + 10-Formyltetrahydrofolate (R00943, EC 6.3.4.3). Catalysed by formate--tetrahydrofolate ligase: GS424_016515.
* 10-Formyltetrahydrofolate => 5,10-Methenyltetrahydrofolate. 5,10-Methenyltetrahydrofolate + H2O <=> 10-Formyltetrahydrofolate + H+ (R01655, EC 3.5.4.9). Catalysed by methylenetetrahydrofolate dehydrogenase (NADP+) / methenyltetrahydrofolate cyclohydrolase: GS424_016505; methenyltetrahydrofolate cyclohydrolase: GS424_016510.
* 5,10-Methenyltetrahydrofolate => 5,10-Methylenetetrahydrofolate. 5,10-Methylenetetrahydrofolate + NADP+ <=> 5,10-Methenyltetrahydrofolate + NADPH (R01220, EC 1.5.1.5). Catalysed by methylenetetrahydrofolate dehydrogenase (NADP+) / methenyltetrahydrofolate cyclohydrolase: GS424_016505.
* 5,10-Methylenetetrahydrofolate => 5-Methyltetrahydrofolate. 5-Methyltetrahydrofolate + NAD+ <=> 5,10-Methylenetetrahydrofolate + NADH + H+ (R07168, EC 1.5.1.54). Catalysed by methylenetetrahydrofolate reductase (NADH): GS424_004355.
* D-Ribose 5-phosphate <=> 5-Phospho-alpha-D-ribose 1-diphosphate. ATP + D-Ribose 5-phosphate <=> AMP + 5-Phospho-alpha-D-ribose 1-diphosphate (R01049, EC 2.7.6.1). Catalysed by ribose-phosphate pyrophosphokinase: GS424_015740.
* (Z)-But-2-ene-1,2,3-tricarboxylate <=> (2S,3R)-3-Hydroxybutane-1,2,3-tricarboxylate. (2S,3R)-3-Hydroxybutane-1,2,3-tricarboxylate <=> (Z)-But-2-ene-1,2,3-tricarboxylate + H2O (R04425, EC 4.2.1.99). Catalysed by aconitate hydratase A / 2-methylisocitrate dehydratase: acnA.
* alpha-D-Glucose 6-phosphate <=> beta-D-Fructose 6-phosphate (R02740, EC 5.3.1.9). Catalysed by glucose-6-phosphate isomerase: GS424_000750.
* L-Serine => Ammonia + Pyruvate. L-Serine <=> Pyruvate + Ammonia (R00220, EC 4.3.1.17). Catalysed by L-serine dehydratase: sdaAA (GS424_012515).
* Ammonia => Carbamoyl phosphate. ATP + Ammonia + HCO3- <=> ADP + Carbamoyl phosphate + H2O (R00150, EC 2.7.2.2). Catalysed by carbamate kinase: arcC (GS424_011050), arcC (GS424_013645), arcC (GS424_013710).
* Formylmethanofuran => Formate. Formylmethanofuran + H2O <=> Formate + Methanofuran (R08060, EC 1.2.7.12). Catalysed by formylmethanofuran dehydrogenase subunit E: GS424_005030.
* Formate => CO2. Formate + NAD+ <=> H+ + CO2 + NADH (R00519, EC 1.17.1.9). Catalysed by formate dehydrogenase major subunit: GS424_009370; formate dehydrogenase iron-sulfur subunit: GS424_009365; formate dehydrogenase subunit gamma: GS424_009360.

Modules complete in this genome
* Serine biosynthesis, glycerate-3P => serine (M00020)
* Cysteine biosynthesis, serine => cysteine (M00021)
* Citrate cycle, first carbon oxidation, oxaloacetate => 2-oxoglutarate (M00010)
* Glycolysis, core module involving three-carbon compounds (M00002)
* PRPP biosynthesis, ribose-5P => PRPP (M00005)
* Pentose phosphate pathway, non-oxidative phase, fructose-6P => ribose-5P (M00007)
* Phosphate acetyltransferase-acetate kinase pathway, acetyl-CoA => acetate (M00579)
* CAM (Crassulacean acid metabolism), dark (M00168)
* Pyruvate oxidation, pyruvate => acetyl-CoA (M00307)
